Path2Models BMID000000141421: Galactose metabolism
Organism: Bacillus cereus (strain ATCC 10987)
11 reactions and 15 genes.
The model assigns no subsystems; reactions are grouped by the KEGG pathway of their KEGG reaction, so a group may be only a fragment of its pathway. Arrows are two-way because the pipeline did not curate directions.

reaction | equation | compartment | EC | gene rule | PMID
alpha-D-Glucose 1-phosphate 1,6-phosphomutase | alpha-D-glucose 6-phosphate(2-) <-> alpha-D-glucose 1-phosphate(2-) | intracellular | 5.4.2.10, 5.4.2.2, 5.4.2.5, 5.4.2.6, 5.4.2.8 | BCE_5058 | -
UTP:alpha-D-glucose-1-phosphate uridylyltransferase | H(+) + diphosphate(3-) + UDP-D-glucose(2-) <-> H(+) + UTP (3-) + alpha-D-glucose 1-phosphate(2-) | intracellular | 2.7.7.9 | BCE_5057 or BCE_5396 | -
UTP:D-Tagatose 6-phosphate 1-phosphotransferase | 2 H(+) + D-tagatose 1,6-bisphosphate + UDP <-> UTP (3-) + D-tagatofuranose 6-phosphate(2-) | intracellular | 2.7.1.11 | BCE_4730 or BCE_1907 | -
ATP:D-tagatose-6-phosphate 1-phosphotransferase | H(+) + D-tagatose 1,6-bisphosphate + ADP <-> ATP + D-tagatofuranose 6-phosphate(2-) | intracellular | 2.7.1.11, 2.7.1.144, 2.7.1.145, 2.7.1.56 | BCE_1907 or BCE_4730 | -
CTP:D-Tagatose 6-phosphate 1-phosphotransferase | 2 H(+) + D-tagatose 1,6-bisphosphate + CDP <-> CTP(3-) + D-tagatofuranose 6-phosphate(2-) | intracellular | 2.7.1.11 | BCE_4730 or BCE_1907 | -
ITP:D-Tagatose 6-phosphate 1-phosphotransferase | 2 H(+) + D-tagatose 1,6-bisphosphate + IDP <-> ITP(3-) + D-tagatofuranose 6-phosphate(2-) | intracellular | 2.7.1.11 | BCE_4730 or BCE_1907 | -
ATP:alpha-D-glucose 6-phosphotransferase | H(+) + alpha-D-glucose 6-phosphate(2-) + ADP <-> ATP + alpha-D-glucose | intracellular | 2.7.1.1, 2.7.1.2 | BCE_1908 or BCE_4343 | -
alpha-D-Glucose 6-phosphate phosphohydrolase | H2O + alpha-D-glucose 6-phosphate(2-) <-> phosphate + alpha-D-glucose | intracellular | 3.1.3.9 | BCE_1908 or BCE_4343 | -
D-tagatose 1,6-bisphosphate D-glyceraldehyde-3-phosphate-lyase (glycerone-phosphate-forming) | D-tagatose 1,6-bisphosphate <-> D-glyceraldehyde 3-phosphate + glycerone phosphate | intracellular | 4.1.2.40 | BCE_1906 | -
sucrose glucohydrolase | sucrose + H2O <-> beta-D-fructofuranose + D-glucopyranose | intracellular | 3.2.1.10, 3.2.1.20, 3.2.1.26, 3.2.1.48 | BCE_0481 or BCE_4066 | -
UDP-glucose 4-epimerase | UDP-D-glucose(2-) <-> UDP-alpha-D-galactose | intracellular | 5.1.3.2 | BCE_0303 or BCE_0561 or BCE_5380 or BCE_5381 or BCE_5588 | -